A KEGG organism pathway
Organism: Limnohabitans sp. MORI2 (Prokaryotes > Bacteria > Betaproteobacteria > Limnohabitans)
Genes are placed on KEGG's reference pathway by orthology. The organism may not use every step.
Only part of this genome's gene assignments is listed here.

[Reaction sequence 1 (genes listed for only part of it)]
1) L-Glutamate => L-Glutamyl-tRNA(Glu). tRNA(Glu) + L-Glutamate + ATP <=> L-Glutamyl-tRNA(Glu) + Diphosphate + AMP (R05578, EC 6.1.1.17). Catalysed by glutamyl-tRNA synthetase: gltX (LMORI2_17590).
2) L-Glutamyl-tRNA(Glu) => (S)-4-Amino-5-oxopentanoate. L-Glutamyl-tRNA(Glu) + NADPH + H+ <=> (S)-4-Amino-5-oxopentanoate + tRNA(Glu) + NADP+ (R04109, EC 1.2.1.70). Catalysed by glutamyl-tRNA reductase: hemA (LMORI2_21160).
3) (S)-4-Amino-5-oxopentanoate => 5-Aminolevulinate. Reaction R02272.
4) 5-Aminolevulinate => Porphobilinogen. 2 5-Aminolevulinate <=> Porphobilinogen + 2 H2O (R00036, EC 4.2.1.24). Catalysed by porphobilinogen synthase: hemB (LMORI2_01340).
5) Porphobilinogen => Hydroxymethylbilane. 4 Porphobilinogen + H2O <=> Hydroxymethylbilane + 4 Ammonia (R00084, EC 2.5.1.61). Catalysed by hydroxymethylbilane synthase: hemC (LMORI2_19530).
6) Hydroxymethylbilane => Uroporphyrinogen III. Reaction R03165.
7) Uroporphyrinogen III => Coproporphyrinogen III. Uroporphyrinogen III <=> Coproporphyrinogen III + 4 CO2 (R03197, EC 4.1.1.37). Catalysed by uroporphyrinogen decarboxylase: hemE (LMORI2_22720).
8) Coproporphyrinogen III => Protoporphyrinogen IX. Coproporphyrinogen III + Oxygen <=> Protoporphyrinogen IX + 2 CO2 + 2 H2O (R03220, EC 1.3.3.3). Catalysed by coproporphyrinogen III oxidase: hemF (LMORI2_12280). Alternatively: Coproporphyrinogen III + 2 S-Adenosyl-L-methionine <=> Protoporphyrinogen IX + 2 CO2 + 2 L-Methionine + 2 5'-Deoxyadenosine (R06895, EC 1.3.98.3). Catalysed by oxygen-independent coproporphyrinogen III oxidase: hemN (LMORI2_16560).
9) Protoporphyrinogen IX => Protoporphyrin. Protoporphyrinogen IX + 3 Acceptor <=> Protoporphyrin + 3 Reduced acceptor (R12605, EC 1.3.99.-). Catalysed by protoporphyrinogen IX oxidase: LMORI2_01350.
10) Protoporphyrin => Heme. Protoporphyrin + Fe2+ <=> Heme + 2 H+ (R00310, EC 4.98.1.1). Catalysed by protoporphyrin/coproporphyrin ferrochelatase: hemH (LMORI2_09280).

[Further reactions]
- Uroporphyrinogen III => Precorrin 2. 2 S-Adenosyl-L-methionine + Uroporphyrinogen III <=> 2 S-Adenosyl-L-homocysteine + Precorrin 2 (R03194, EC 2.1.1.107). Catalysed by uroporphyrin-III C-methyltransferase: cobA (LMORI2_17060).
- Adenosyl cobyrinate a,c diamide => Adenosyl cobyrinate hexaamide. Adenosyl cobyrinate a,c diamide + 4 L-Glutamine + 4 ATP + 4 H2O <=> Adenosyl cobyrinate hexaamide + 4 L-Glutamate + 4 Orthophosphate + 4 ADP (R05225, EC 6.3.5.10). Catalysed by adenosylcobyric acid synthase: cobQ (LMORI2_16460).
- Adenosyl cobyrinate hexaamide => Adenosyl cobinamide. ATP + Adenosyl cobyrinate hexaamide + (R)-1-Aminopropan-2-ol <=> ADP + Orthophosphate + Adenosyl cobinamide (R07302, EC 6.3.1.10). Catalysed by adenosylcobinamide-phosphate synthase: cobD (LMORI2_07290).
- Adenosyl cobyrinate hexaamide => Adenosyl cobinamide phosphate. Adenosyl cobyrinate hexaamide + D-1-Aminopropan-2-ol O-phosphate + ATP <=> Adenosyl cobinamide phosphate + ADP + Orthophosphate (R06529, EC 6.3.1.10). Catalysed by adenosylcobinamide-phosphate synthase: cobD.
- Coproporphyrin III => Fe-coproporphyrin III. Fe-coproporphyrin III + 2 H+ <=> Coproporphyrin III + Fe2+ (R11329, EC 4.99.1.9). Catalysed by protoporphyrin/coproporphyrin ferrochelatase: hemH.
- Uroporphyrinogen I => Coproporphyrinogen I. Uroporphyrinogen I <=> Coproporphyrinogen I + 4 CO2 (R04972, EC 4.1.1.37). Catalysed by uroporphyrinogen decarboxylase: hemE.
- Heme => Heme O. Heme + H2O + trans,trans-Farnesyl diphosphate <=> Heme O + Diphosphate (R07411, EC 2.5.1.141). Catalysed by heme o synthase: ctaB (LMORI2_11140).

Name of this pathway: Porphyrin metabolism - Limnohabitans sp. MORI2
KEGG pathway limm00860
Class: Metabolism > Metabolism of cofactors and vitamins

[Modules complete in this genome]
- Heme biosynthesis, plants and bacteria, glutamate => heme (M00121)
